One subsystem of bin54.mdl (vicru93/Community-scale-metabolic-modelling-in-AD), a genome-scale metabolic model of an organism or community that the file does not name: 3 reactions and 6 genes.
The model file names no subsystems; reactions are grouped by the subsystem or pathway that their identifiers have in BiGG, VMH, KEGG or MetaCyc, so a group may be only a fragment of its pathway.

1. ATP:thiamine diphosphotransferase, EC 2.7.6.2
   ATP + Thiamin -> AMP + TPP + H+  (cytosol)
   Genes: bin54.fa_assembly.RAST.CDS.568 and bin54.fa_assembly.RAST.CDS.568_mRNA
   Rhea 11577, 11579; KEGG R00619; MetaNetX MNXR138867, MNXR104886

2. 1-Deoxy-D-xylulose-5-phosphate pyruvate-lyase (carboxylating), EC 2.2.1.7
   Pyruvate + H+ + Glyceraldehyde3-phosphate -> CO2 + 1-deoxy-D-xylulose5-phosphate  (cytosol)
   Genes: bin54.fa_assembly.RAST.CDS.1106 and bin54.fa_assembly.RAST.CDS.1106_mRNA
   Rhea 12606, 12608; KEGG R05636; MetaNetX MNXR97831

3. ATP:thiamin-phosphate phosphotransferase, EC 2.7.4.16
   ATP + H+ + Thiamine phosphate -> ADP + TPP  (cytosol)
   Genes: bin54.fa_assembly.RAST.CDS.1753_mRNA and bin54.fa_assembly.RAST.CDS.1753
   Rhea 15916, 15914; KEGG R00617; MetaNetX MNXR104907

Genes: bin54.fa_assembly.RAST.CDS.568, bin54.fa_assembly.RAST.CDS.568_mRNA, bin54.fa_assembly.RAST.CDS.1106, bin54.fa_assembly.RAST.CDS.1106_mRNA, bin54.fa_assembly.RAST.CDS.1753_mRNA, bin54.fa_assembly.RAST.CDS.1753

Subsystem: Thiamine metabolism